Pathway: Bacterial secretion system - Thermosipho sp. 1063
KEGG pathway thp03070
Organism: Thermosipho sp. 1063 (Prokaryotes > Bacteria > Thermotogota > Thermosipho)
Derived from the reference map by orthology, which does not show that the pathway is active here.
Class: Environmental Information Processing > Membrane transport

Gram-negative bacteria secrete a wide range of proteins whose functions include biogenesis of organelles, such as pilli and flagella, nutrient acquisition, virulence, and efflux of drugs and other toxins. Six distinct secretion systems have been shown to mediate protein export through the inner and outer membranes of Gram-negative bacteria. These pathways are highly conserved throughout the Gram-negative bacterial species. In Gram-positive bacteria, secreted proteins are commonly translocated across the single membrane by the Sec pathway or the two-arginine (Tat) pathway.

## Genes
- BG95_01065: preprotein translocase subunit SecD [K03072]
- BG95_01060: preprotein translocase subunit SecF [K03074]
- BG95_03785: preprotein translocase subunit SecE [K03073]
- BG95_02025: preprotein translocase subunit SecG [K03075]
- BG95_05615: preprotein translocase subunit SecY [K03076]
- BG95_01070: membrane protein [K03210]
- BG95_08855: membrane protein insertase YidC [K03217]
- BG95_06410: preprotein translocase subunit SecA [K03070; EC 7.4.2.8]
- BG95_08300: cell division protein FtsY [K03110]
- BG95_00455: signal recognition particle [K03106; EC 3.6.5.4]
